Vitamin B6 metabolism in Lacticaseibacillus sharpeae JCM 1186 = DSM 20505
Subsystem of Lactobacillus sharpeae JCM 1186 = DSM 20505 (Tjmoutinho/Lactobacillus), a genome-scale metabolic model of Lacticaseibacillus sharpeae JCM 1186 = DSM 20505. It holds 3 reactions and 2 genes.
The model file names no subsystems; reactions are grouped by the subsystem or pathway that their identifiers have in BiGG, VMH, KEGG or MetaCyc, so a group may be only a fragment of its pathway.

- H2O + NAD + D-Erythrose4-phosphate => NADH + 2 H+ + 4-Phosphoerythronate in the cytosol. D-erythrose 4-phosphate:NAD+ oxidoreductase (EC 1.2.1.72), encoded by 1291052_._4_._peg_._693.
- 2-Oxoglutarate + 4-(Phosphonooxy)-threonine <=> L-Glutamate + 2-Oxo-3-hydroxy-4-phosphobutanoate in the cytosol. O-Phospho-4-hydroxy-L-threonine:2-oxoglutarate aminotransferase (EC 2.6.1.52), encoded by 1291052_._4_._peg_._932.
- L-Glutamine + Glyceraldehyde3-phosphate + D-Ribulose5-phosphate => 3 H2O + Phosphate + Pyridoxal phosphate + L-Glutamate + H+ in the cytosol. Pyridoxal 5-phosphate synthase, no gene assigned.